Organism: Rattus norvegicus
Category: Metabolic

Summary:
A triglyceride (TG, triacylglycerol, TAG, or triacylglyceride) is an ester derived from glycerol and three fatty acids. Triglycerides are the main constituents of body fat in humans and other animals, as well as vegetable fat. They are also present in the blood to enable the bidirectional transference of adipose fat and blood glucose from the liver, and are a major component of human skin oils (Wikipedia). De novo biosynthesis of triglycerides is also known as the phosphatidic acid pathway, and it is mainly associated with the liver and adipose tissue. All membrane-localized enzymes are coloured dark green in the image. First, dihydroxyacetone phosphate (or glycerone phosphate) from glycolysis is used by the cytosolic enzyme glycerol-3-phosphate dehydrogenase [NAD(+)] to synthesize sn-glycerol 3-phosphate. Second, the mitochondrial outer membrane enzyme glycerol-3-phosphate acyltransferase esterifies an acyl-group to the sn-1 position of sn-glycerol 3-phosphate to form 1-acyl-sn-glycerol 3-phosphate (lysophosphatidic acid or LPA). The next three steps are localized to the endoplasmic reticulum membrane. The enzyme 1-acyl-sn-glycerol-3-phosphate acyltransferase converts LPA into phosphatidic acid (1,2-diacyl-sn-glycerol 3-phosphate) by esterifying an acyl-group to the sn-2 position of the glycerol backbone. Next, magnesium-dependent phosphatidate phosphatase catalyzes the conversion of phosphatidic acid into diacylglycerol. Last, the enzyme diacylglycerol O-acyltransferase synthesizes triacylglycerol from diacylglycerol and a fatty acyl-CoA.

Reactions and transport:
1. NADH + Dihydroxyacetone phosphate + Hydrogen Ion => NAD + Glycerol 3-phosphate; enzyme: Glycerol-3-phosphate dehydrogenase [NAD(+)], cytoplasmic (Gpd1l)
2. Glycerol 3-phosphate + Stearidonoyl-CoA => Coenzyme A + LPA(18:4(6Z,9Z,12Z,15Z)/0:0); enzyme: Glycerol-3-phosphate acyltransferase 2, mitochondrial (Gpat2)
3. Transport: LPA(18:4(6Z,9Z,12Z,15Z)/0:0) [Mitochondrial Outer Membrane] => LPA(18:4(6Z,9Z,12Z,15Z)/0:0) [Endoplasmic Reticulum Membrane]
4. Eicosapentaenoyl-CoA + LPA(18:4(6Z,9Z,12Z,15Z)/0:0) => Coenzyme A + PA(18:4(6Z,9Z,12Z,15Z)/20:5(5Z,8Z,11Z,14Z,17Z)); enzyme: 1-acylglycerol-3-phosphate O-acyltransferase 1
5. PA(18:4(6Z,9Z,12Z,15Z)/20:5(5Z,8Z,11Z,14Z,17Z)) + Water => DG(18:4(6Z,9Z,12Z,15Z)/20:5(5Z,8Z,11Z,14Z,17Z)/0:0) + Phosphate; enzyme: Lipin 2
6. DG(18:4(6Z,9Z,12Z,15Z)/20:5(5Z,8Z,11Z,14Z,17Z)/0:0) + Docosanoyl-CoA => Coenzyme A + TG(18:4(6Z,9Z,12Z,15Z)/20:5(5Z,8Z,11Z,14Z,17Z)/22:0); enzyme: Diacylglycerol O-acyltransferase (Dgat1)

Linked pathways:
Glycolysis via Dihydroxyacetone phosphate

Proteins:
Glycerol-3-phosphate dehydrogenase [NAD(+)] (Gpd1l, D3ZAP9); Glycerol-3-phosphate acyltransferase 2, mitochondrial (Gpat2, D3ZI76); 1-acylglycerol-3-phosphate O-acyltransferase 1; Lipin 2; Diacylglycerol O-acyltransferase 1 (Dgat1, Q9ERM3)

Metabolites:
Coenzyme A; DG(18:4(6Z,9Z,12Z,15Z)/20:5(5Z,8Z,11Z,14Z,17Z)/0:0); Dihydroxyacetone phosphate; Docosanoyl-CoA; Eicosapentaenoyl-CoA; Glycerol 3-phosphate; Hydrogen Ion; LPA(18:4(6Z,9Z,12Z,15Z)/0:0); NAD; NADH; PA(18:4(6Z,9Z,12Z,15Z)/20:5(5Z,8Z,11Z,14Z,17Z)); Phosphate; Stearidonoyl-CoA; TG(18:4(6Z,9Z,12Z,15Z)/20:5(5Z,8Z,11Z,14Z,17Z)/22:0); Water

Pathway: De Novo Triacylglycerol Biosynthesis TG(18:4(6Z,9Z,12Z,15Z)/20:5(5Z,8Z,11Z,14Z,17Z)/22:0) (SMP0091402, PW092422)